Miscellaneous in Salmonella enterica subsp enterica serovar Enteritidis str 20037
Subsystem of AGORA2 Salmonella enterica subsp enterica serovar Enteritidis str 20037, a genome-scale metabolic model of Salmonella enterica subsp enterica serovar Enteritidis str 20037, version 2.01. It holds 17 reactions and 31 genes.

1. ADP:alpha-D-aldose-1-phosphate adenylyltransferase
   ADP + beta-L-Aldose 1-phosphate <-> ADP-aldose + phosphate  (cytosol)
   Genes: WP_001092251.1

2. Amide hydrolase
   Amide + H2O <-> R total + Ammonium  (cytosol)
   Genes: SE20037_RS40630 or WP_000800208.1

3. cyclic 2,3-diphosphoglycerate synthase
   2,3-bisphosphonato-D-glycerate(5-) + ATP + H+ <-> ADP + Cyclic 2,3-bisphospho-D-glycerate + phosphate  (cytosol)
   Genes: SE20037_RS46245 or WP_001219253.1

4. D-Glyceraldehyde 3-phosphate phosphatase
   L-arginine + Glyceraldehyde 3-phosphate <-> H+ + L-N2-(2-Carboxyethyl)arginine + phosphate  (cytosol)
   Genes: WP_000357287.1 or SE20037_RS25395

5. Carboxylic Acid Dissociation, EC 4.2.1.1
   CO2 + H2O <-> H+ + Bicarbonate  (cytosol)
   Genes: (WP_001541566.1 or SE20037_RS28420 or SE20037_RS35695) or WP_000651591.1

6. Peptidylproline Cis-Trans-Isomerase, EC 5.2.1.8
   Peptidylproline-(Omega=0) <-> Peptidylproline-(Omega=180)  (cytosol)
   Genes: WP_000969434.1 or WP_000861341.1

7. S-Adenosyl-L-Methionine:tRNA Guanine N7-Methyltransferase;, EC 2.1.1.33
   tRNA-Containing-N7-Methylguanine + S-Adenosyl-L-homocysteine + H+ <-> tRNA-Guanine + S-Adenosyl-L-methionine  (cytosol)
   Genes: WP_001839542.1

8. Aminoacyl-tRNA Aminoacylhydrolase, EC 3.1.1.29
   N-Substituted-Aminoacyl-tRNA + H2O -> N-Substituted-Amino-Acid + tRNA  (cytosol)
   Genes: SE20037_RS41635

9. 2-Oxo-acid carboxy-lyase
   2-Oxocarboxylate + H+ <-> Aldehyde + CO2  (cytosol)
   Genes: SE20037_RS32445

10. primary_alcohol:NAD+ oxidoreductase
   Primary alcohol + NAD+ <-> Aldehyde + H+ + NADH  (cytosol)
   Genes: WP_000864924.1 or SE20037_RS46810 or SE20037_RS40170 or WP_001708525.1 or SE20037_RS25705

11. alcohol:NAD+ oxidoreductase
   2-Hydroxymethylnaphthalene + NAD+ <-> 2-Naphthaldehyde + H+ + NADH  (cytosol)
   Genes: SE20037_RS46810 or WP_000864924.1 or SE20037_RS25705 or WP_001708525.1 or SE20037_RS40170

12. alcohol:NAD+ oxidoreductase
   1-Hydroxymethylnaphthalene + NAD+ <-> 1-Naphthaldehyde + H+ + NADH  (cytosol)
   Genes: WP_001708525.1 or SE20037_RS25705 or SE20037_RS40170 or SE20037_RS46810 or WP_000864924.1

13. Orthophosphoric-monoester phosphohydrolase (alkaline optimum)
   H2O + Phosphate monoester <-> H+ + alcohol + phosphate  (cytosol)
   Genes: WP_000217902.1 or WP_000985570.1

14. NAD+:peptide-diphthamide N-(ADP-D-ribosyl)transferase
   NAD+ + Peptide diphthamide <-> H+ + Nicotinamide + Peptide N-(ADP-D-ribosyl)diphthamide  (cytosol)
   Genes: SE20037_RS34625 or WP_000477838.1

15. [Acetyl-CoA carboxylase] phosphate phosphohydrolase
   [Acetyl-CoA carboxylase] phosphate + H2O <-> [Acetyl-CoA carboxylase] + H+ + phosphate  (cytosol)
   Genes: WP_000482226.1

16. Peroxidase (Multiple Substrates), EC 1.11.1.21, 1.11.1.6, 1.11.1.7
   Hydrogen peroxide + methanol -> formaldehyde + 2 H2O  (cytosol)
   Genes: (WP_000488349.1 or WP_000019109.1 or SE20037_RS40565 or SE20037_RS37790) or (WP_000244731.1 or SE20037_RS40565)

17. Secondary_alcohol:NAD+ oxidoreductase
   Secondary alcohol + NAD+ <-> H+ + Ketone + NADH  (cytosol)
   Genes: SE20037_RS25705 or WP_001708525.1 or SE20037_RS40170 or SE20037_RS46810 or WP_000864924.1